Streptomycin biosynthesis - Pseudomonas aeruginosa B136-33
KEGG pathway psg00521
Organism: Pseudomonas aeruginosa B136-33 (Prokaryotes > Bacteria > other Gammaproteobacteria > Pseudomonas)
Genes are placed on KEGG's reference pathway by orthology. The organism may not use every step.
Class: Metabolism > Biosynthesis of other secondary metabolites

[dTDP-L-Rha biosynthesis, Glc-1P => dTDP-L-Rha (module M00793, complete in this genome)]
Step 1: D-Glucose 1-phosphate => dTDP-glucose. dTTP + D-Glucose 1-phosphate <=> Diphosphate + dTDP-glucose (R02328, EC 2.7.7.24). Catalysed by glucose-1-phosphate thymidylyltransferase: G655_27175.
Step 2: dTDP-glucose => dTDP-4-oxo-6-deoxy-D-glucose. dTDP-glucose <=> dTDP-4-oxo-6-deoxy-D-glucose + H2O (R06513, EC 4.2.1.46). Catalysed by dTDP-glucose 4,6-dehydratase: G655_27165.
Step 3: dTDP-4-oxo-6-deoxy-D-glucose <=> dTDP-4-dehydro-beta-L-rhamnose (R06514, EC 5.1.3.13). Catalysed by dTDP-4-dehydrorhamnose 3,5-epimerase: G655_27180.
Step 4: dTDP-4-dehydro-beta-L-rhamnose => dTDP-L-rhamnose. dTDP-L-rhamnose + NADP+ <=> dTDP-4-dehydro-beta-L-rhamnose + NADPH + H+ (R02777, EC 1.1.1.133). Catalysed by dTDP-4-dehydrorhamnose reductase: G655_04335, G655_27170.

[Further reactions]
  D-Glucose 1-phosphate <=> D-Glucose 6-phosphate (R08639, EC 5.4.2.2). Catalysed by phosphomannomutase / phosphoglucomutase: G655_28010.
  1D-myo-Inositol 3-phosphate => myo-Inositol. 1D-myo-Inositol 3-phosphate + H2O <=> myo-Inositol + Orthophosphate (R01187, EC 3.1.3.25). Catalysed by myo-inositol-1(or 4)-monophosphatase: G655_05615.
  D-Glucose => D-Glucose 6-phosphate. ATP + D-Glucose <=> ADP + D-Glucose 6-phosphate (R00299, EC 2.7.1.2). Catalysed by glucokinase: glk (G655_08875).

[Modules complete in this genome]
  dTDP-L-Rha biosynthesis, Glc-1P => dTDP-L-Rha (M00793)
